SRR9205866.asm1 (Gibbons-Lab/2021_microbiome_course_data): Alternate Carbon, Levulinate Metabolism
Organism: an organism or community that the file does not name
7 reactions and 2 genes.
The model file names no subsystems; reactions are grouped by the subsystem or pathway that their identifiers have in BiGG, VMH, KEGG or MetaCyc, so a group may be only a fragment of its pathway.

1. Levulinate CoA ligase (LEVUACOAL)
   4 Oxopentanoate + ATP + Coenzyme A → 4 Oxopentanoyl CoA + AMP + Diphosphate  (cytosol)
   Genes: k141_44_163

2. 4 Oxopentanoyl CoA 4 dehydrogenase (NAD) (4OXPTCOADHx)
   4 Oxopentanoyl CoA + H+ + Nicotinamide adenine dinucleotide - reduced → 4 Hydroxypentanoyl CoA + Nicotinamide adenine dinucleotide  (cytosol)
   Genes: k141_104_189

3. 4 Hydroxypentanoyl CoA kinase (4HPTNCOAK)
   4 Hydroxypentanoyl CoA + ATP → 4 Phosphooxypentanoyl CoA + ADP + H+  (cytosol)

4. 4 (Phosphooxy pentanoyl CoA mutase (4POPCOAM)
   4 Phosphooxypentanoyl CoA → 3 Pentenoyl CoA + Phosphate  (cytosol)

5. 4 (Phosphooxy pentanoyl CoA mutase (4POPCOAM2)
   3 Pentenoyl CoA ⇌ 2 Pentenoyl CoA  (cytosol)

6. 4 (Phosphooxy pentanoyl CoA mutase (4POPCOAM3)
   2 Pentenoyl CoA + H2O → 3-Hydroxypentoyl-CoA  (cytosol)

7. 4 Oxopentanoyl CoA 4 dehydrogenase (NADP) (4OXPTCOADHy)
   4 Oxopentanoyl CoA + H+ + Nicotinamide adenine dinucleotide phosphate - reduced → 4 Hydroxypentanoyl CoA + Nicotinamide adenine dinucleotide phosphate  (cytosol)
   Genes: k141_104_189

Genes: k141_104_189, k141_44_163